One subsystem of AGORA2 Capnocytophaga ochracea DSM 7271, a genome-scale metabolic model of Capnocytophaga ochracea DSM 7271, version 2.01: 3 reactions and 2 genes.

1. L-Glutamate 5-Semialdehyde Dehydratase (Spontaneous)
   L-Glutamate 5-semialdehyde => 1-Pyrroline-5-carboxylate + Water + proton  (cytosol)
   Rhea 28237; KEGG R03314; MetaNetX MNXR99897

2. Ornithine Decarboxylase, EC 4.1.1.17
   proton + Ornithine => Carbon dioxide + Putrescine  (cytosol)
   Genes: g.1959.peg.1990
   Rhea 22967; KEGG R00670; MetaNetX MNXR102209

3. 2-Oxoglutaramate Amidohydrolase, EC 3.5.1.111, 3.5.1.3
   2-oxoglutaramate + Water => 2-Oxoglutarate + Ammonium  (cytosol)
   Genes: g.1959.peg.668
   KEGG R00269; MetaNetX MNXR105306

Subsystem: Urea cycle